NAD Metabolism in an organism or community that the file does not name
Subsystem of Milne2011 - Genome-scale metabolic network of Clostridium beijerinckii (iCB925) (PhysiCelldFBA/PhysiCelldFBA), a genome-scale metabolic model of an organism or community that the file does not name. It holds 6 reactions and 6 genes.
The model file names no subsystems; reactions are grouped by the subsystem or pathway that their identifiers have in BiGG, VMH, KEGG or MetaCyc, so a group may be only a fragment of its pathway.

1. Deamino-NAD+ nucleotidohydrolase, EC 3.6.1.22, 3.6.1.9
   dnad + h2o => amp + 2 h + nicrnt  (cytoplasm)
   Genes: Cbei_3282

2. 5'-nucleotidase, EC 3.1.3.-, 3.1.3.5
   h2o + nicrnt => nicrns + pi  (cytoplasm)
   Genes: Cbei_1007

3. Nucleotide phosphatase, EC 2.4.2.1
   nicrns + pi <=> h + nac + r1p  (cytoplasm)
   Genes: Cbei_3125 or Cbei_4142

4. Purine nucleoside phosphorylase, EC 2.4.2, 2.4.2.1
   pi + rnam <=> h + ncam + r1p  (cytoplasm)
   Genes: Cbei_3125 or Cbei_4142

5. NMN synthetase, EC 2.4.2.12
   nmn + ppi <=> h + ncam + prpp  (cytoplasm)
   Genes: Cbei_2078

6. Nicotinate-mononucleotide adenylyltransferase, EC 6.3.5.1
   atp + dnad + gln-L + h2o => amp + glu-L + h + nad + ppi  (cytoplasm)
   Genes: Cbei_1044